One subsystem of 821.4651 (emmamglass/PATHGENN), a genome-scale metabolic model of Phocaeicola vulgatus: 16 reactions and 18 genes.
The model file names no subsystems; reactions are grouped by the subsystem or pathway that their identifiers have in BiGG, VMH, KEGG or MetaCyc, so a group may be only a fragment of its pathway.
The model names genes by KEGG entries, such as abri:DFR85_10075. These are probably homologs, not this organism's own genes.

1. Molybdenum Cofactor Biosynthesis Protein 1, EC 4.1.99.18
   H2O + GTP => 8-amino-2,12,12-trihydroxy-4,4a,5a,6,9,10,11,11a,12,12a-decahydro-[1,3,2]dioxaphosphinino[4',5':5,6]pyrano[3,2-g]pteridine 2-oxide + PPi + H+  (cytosol)
   Genes: abri:DFR85_10075 or ckn:Calkro_1824 or lkm:EFP84_12255 or mtuh:I917_06110

2. Gtp 8,9-Hydrolase, EC 3.5.4.16
   H2O + GTP => Formamidopyrimidine nucleoside triphosphate + H+  (cytosol)
   Genes: wsu:WS2117 or bvu:BVU_0464 or hmr:Hipma_1247

3. Formamidopyrimidine Nucleoside Triphosphate Amidohydrolase, EC 3.5.4.16
   H2O + Formamidopyrimidine nucleoside triphosphate <=> 2,5-Diaminopyrimidine nucleoside triphosphate + Formate + H+  (cytosol)
   Genes: wsu:WS2117 or bvu:BVU_0464 or hmr:Hipma_1247

4. 2,5-Diaminopyrimidine Nucleoside Triphosphate Mutase, EC 3.5.4.16
   2,5-Diaminopyrimidine nucleoside triphosphate <=> 2,5-Diamino-6-(5'-triphosphoryl-3',4'-trihydroxy-2'-oxopentyl)- amino-4-oxopyrimidine  (cytosol)
   Genes: wsu:WS2117 or bvu:BVU_0464 or hmr:Hipma_1247

5. 2-Amino-4-Hydroxy-6-(Erythro-1,2,3-Trihydroxypropyl) Dihydropteridine Triphosphate Hydrolase, EC 3.5.4.16
   2,5-Diamino-6-(5'-triphosphoryl-3',4'-trihydroxy-2'-oxopentyl)- amino-4-oxopyrimidine => H2O + 7,8-Dihydroneopterin 3'-triphosphate  (cytosol)
   Genes: wsu:WS2117 or bvu:BVU_0464 or hmr:Hipma_1247

6. 2-Amino-4-Hydroxy-6-(Erythro-1,2,3-Trihydroxypropyl) Dihydropteridine Triphosphate Lyase, EC 4.2.3.12
   7,8-Dihydroneopterin 3'-triphosphate <=> Triphosphate + 6-Pyruvoyltetrahydropterin  (cytosol)
   Genes: bvu:BVU_2082

7. 7,8-Dihydroneopterin 3'-Triphosphate Acetaldehyde-Lyase (6-Carboxy-5,6,7,8-Tetrahydropterin And Triphosphate-Forming), EC 4.1.2.50
   H2O + 7,8-Dihydroneopterin 3'-triphosphate <=> 2-amino-4-oxo-3,4,5,6,7,8-hexahydropteridine-6-carboxylate + H+ + Acetaldehyde + Triphosphate  (cytosol)
   Genes: bvu:BVU_2082

8. 2-Amino-4-Hydroxy-6-(Erythro-1,2,3-Trihydroxypropyl) Dihydropteridine Triphosphate Phosphohydrolase (Alkaline Optimum), EC 3.1.3.1
   3 H2O + 7,8-Dihydroneopterin 3'-triphosphate => 3 Phosphate + 2 H+ + Dihydroneopterin  (cytosol)
   Genes: llm:llmg_1854 or bvu:BVU_1493

9. Dihydroneopterin Aldolase, EC 4.1.2.25
   Dihydroneopterin <=> Glycolaldehyde + 6-hydroxymethyl dihydropterin  (cytosol)
   Genes: bvu:BVU_0005

10. 2-amino-4-hydroxy-6-hydroxymethyldihydropteridine diphosphokinase, EC 2.7.6.3
   6-hydroxymethyl dihydropterin + ATP <=> 2-Amino-4-hydroxy-6-hydroxymethyl-7-8-dihydropteridinediphosphate + AMP + 2 H+  (cytosol)
   Genes: bvu:BVU_1174 or bvu:BVU_3329

11. (2-amino-4-hydroxy-7,8-dihydropteridin-6-yl)methyl-diphosphate:4-aminobenzoate 2-amino-4-hydroxydihydropteridine-6-methenyltransferase, EC 2.5.1.15
   ABEE + 2-Amino-4-hydroxy-6-hydroxymethyl-7-8-dihydropteridinediphosphate => PPi + Dihydropteroate  (cytosol)
   Genes: bvu:BVU_0517

12. 7,8-dihydrofolate synthetase, EC 6.3.2.12, 6.3.2.17
   Dihydropteroate + ATP + L-Glutamate => Dihydrofolate + ADP + Phosphate + H+  (cytosol)
   Genes: bvu:BVU_2328

13. 2-Amino-4-hydroxy-6-hydroxymethyl-7,8-dihydropteridine:4-, EC 2.5.1.15
   ABEE + 6-hydroxymethyl dihydropterin <=> H2O + Dihydropteroate  (cytosol)
   Genes: bvu:BVU_0517

14. 7-carboxy-7-carbaguanine:ammonia ligase (ADP-forming), EC 6.3.4.20
   2-amino-4-oxo-4,7-dihydro-3H-pyrrolo[2,3-d]pyrimidine-5-carboxylate + ATP + NH3 => 7-Cyano-7-deazaguanine + H2O + ADP + Phosphate + H+  (cytosol)
   Genes: bdo:EL88_04140

15. Aminodeoxychorismate Synthase, EC 2.6.1.85
   L-Glutamine + Chorismate <=> ADC + L-Glutamate  (cytosol)
   Genes: bvu:BVU_2233

16. Aminodeoxychorismate Lyase, EC 4.1.3.38
   ADC => ABEE + Pyruvate + H+  (cytosol)
   Genes: bvu:BVU_2234

Genes: bvu:BVU_1174, bvu:BVU_3329, abri:DFR85_10075, ckn:Calkro_1824, lkm:EFP84_12255, mtuh:I917_06110, bvu:BVU_2328, bvu:BVU_2082, wsu:WS2117, bvu:BVU_0464, hmr:Hipma_1247, bdo:EL88_04140, bvu:BVU_2233, bvu:BVU_0005, llm:llmg_1854, bvu:BVU_1493, bvu:BVU_2234, bvu:BVU_0517

Subsystem: Folate biosynthesis